Oxidative Phosphorylation in Xylanibacter ruminicola 23
Subsystem of KBase model GCF_000025925.1, a genome-scale metabolic model of Xylanibacter ruminicola 23. It holds 3 reactions and 5 genes.
The model file names no subsystems; reactions are grouped by the subsystem or pathway that their identifiers have in BiGG, VMH, KEGG or MetaCyc, so a group may be only a fragment of its pathway.

reaction | equation | compartment | EC | gene rule | PMID
hydrogenase (ubiquinone-8: 2 protons) | 2 H+ [cytosol] + H2 [cytosol] + Ubiquinone-8 [cytosol] → 2 H+ [extracellular space] + Ubiquinol-8 [cytosol] | several | 1.18.99.1 | PRU_RS06550 | -
succinate dehyrdogenase | FADH2 + Ubiquinone-8 → FAD + H+ + Ubiquinol-8 | cytosol | - | PRU_RS12505 and PRU_RS12500 | -
cytochrome oxidase bd (menaquinol-8: 2 protons) | 0.5 O2 [cytosol] + 2 H+ [cytosol] + Menaquinol 8 [cytosol] → H2O [cytosol] + 2 H+ [extracellular space] + Menaquinone 8 [cytosol] | several | - | PRU_RS06550 or PRU_RS06555 or PRU_RS12510 | -